A KEGG organism pathway
Organism: Pandoraea sp. XJJ-1 (Prokaryotes > Bacteria > Betaproteobacteria > Pandoraea)
Projected from a reference pathway through KEGG orthologs, so not all of it need apply to this organism.
Only part of this genome's gene assignments is listed here.

Genes:
- mnmA (OYT13_03995): tRNA-uridine 2-sulfurtransferase [K00566; EC 2.8.1.13]
- OYT13_15625: sulfurtransferase [K01011; EC 2.8.1.1, 2.8.1.2]
- thiS (OYT13_22925): sulfur carrier protein [K03154]
- moaE (OYT13_09940): molybdopterin synthase catalytic subunit [K03635; EC 2.8.1.12]
- moaC (OYT13_18140): cyclic pyranopterin monophosphate synthase [K03637; EC 4.6.1.17]
- moaA (OYT13_20850): GTP 3',8-cyclase [K03639; EC 4.1.99.22]
- mog (OYT13_07870): molybdopterin adenylyltransferase [K03831; EC 2.7.7.75]
- moeB (OYT13_02275): molybdopterin-synthase adenylyltransferase [K21029; EC 2.7.7.80]

This pathway is Sulfur relay system - Pandoraea sp. XJJ-1.
KEGG pathway panx04122
Class: Genetic Information Processing > Folding, sorting and degradation
